One subsystem of coreModel_gimme_rna (diCenzo-GC/Tn-Core), a genome-scale metabolic model of an organism or community that the file does not name: 3 reactions and 3 genes.
The model file names no subsystems; reactions are grouped by the subsystem or pathway that their identifiers have in BiGG, VMH, KEGG or MetaCyc, so a group may be only a fragment of its pathway.

- L-Alanine + 3-Oxopropanoate <-> Pyruvate + beta-Alanine in the cytosol. L-Alanine:3-oxopropanoate aminotransferase (EC 2.6.1.18), encoded by smc01534. PROTEIN_ASSOCIATION:(smc04388 or smc01534);KEGG_RID:R00907;PROTEIN_CLASS:2.6.1.18
- ATP + beta-Alanine + Pantoate -> PPi + AMP + PAN in the cytosol. Pantoate beta alanine ligase AMP forming (EC 6.3.2.1), encoded by smc01880. PROTEIN_ASSOCIATION:panC;KEGG_RID:R02473;PROTEIN_CLASS:6.3.2.1
- CoA + NAD + 3-Oxopropanoate <-> CO2 + Acetyl-CoA + NADH in the cytosol. 3-Oxopropanoate:NAD+ oxidoreductase (decarboxylating, (EC 1.2.1.18, 1.2.1.27), encoded by smc00781. PROTEIN_ASSOCIATION:iolA;KEGG_RID:R00705;PROTEIN_CLASS:1.2.1.18

Genes: smc01534, smc01880, smc00781

Subsystem: beta-Alanine metabolism